Path2Models BMID000000141928: Zeatin biosynthesis
Organism: Pelagibacter ubique (strain HTCC1062)
1 reaction and 1 gene.
The model assigns no subsystems; reactions are grouped by the KEGG pathway of their KEGG reaction, so a group may be only a fragment of its pathway. Arrows are two-way because the pipeline did not curate directions.

reaction | equation | compartment | EC | gene rule | PMID
delta2-isopentenyl-diphosphate:tRNA isopentenyltransferase | Dimethylallyl diphosphate + polynucleotide <=> diphosphate(3-) + tRNA containing 6-isopentenyladenosine | intracellular | 2.5.1.75, 2.5.1.8 | miaA | -